ammonia assimilation cycle II in an organism or community that the file does not name
Subsystem of L_lactis_3A (DriesClose/Validation-PaRMMoSaHN), a genome-scale metabolic model of an organism or community that the file does not name. It holds 4 reactions and 2 genes.

reaction | equation | compartment | EC | gene rule | PMID
rxn31278_c0: glutamine synthetase, putative | ATP + NH3 + Undecaprenyl-diphospho-N-acetylmuramoyl-(N-acetylglucosamine)-L-alanyl-D-glutamyl-L-lysyl-D-alanyl-D-alanine → Phosphate + H+ + ADP + Undecaprenyl-diphospho-N-acetylmuramoyl-(N-acetylglucosamine)-L-alanyl-D-glutaminyl-L-lysyl-D-alanyl-D-alanine | cytosol | 6.3.1.2 | EABAIN_12095 | -
rxn31279_c0: glutamine synthetase, putative | ATP + NH3 + Undecaprenyl-diphospho-N-acetylmuramoyl--N-acetylglucosamine-L-ala-D-glu-meso-2-6-diaminopimeloyl-D-ala-D-ala → Phosphate + H+ + ADP + Undecaprenyl-diphospho-N-acetylmuramoyl-(N-acetylglucosamine)-L-alanyl-D-glutaminyl-meso-2,6-diaminopimeloyl-D-alanyl-D-alanine | cytosol | 6.3.1.2 | EABAIN_12095 | -
rxn00187_c0: L-Glutamate:ammonia ligase (ADP-forming) | ATP + L-Glutamate + NH3 → Phosphate + H+ + ADP + L-Glutamine | cytosol | 6.3.1.2 | EABAIN_12095 | -
rxn05760_c0: L-Glutamate:ferredoxin oxidoreductase (transaminating) | 2 H+ + 2-Oxoglutarate + L-Glutamine + 2 Reducedferredoxin → 2 L-Glutamate + 2 Oxidizedferredoxin | cytosol | 1.4.7.1 | EABAIN_06910 | -